Pathway: 2-Oxocarboxylic acid metabolism - Alistipes putredinis
KEGG pathway aput01210
Organism: Alistipes putredinis (Prokaryotes > Bacteria > Bacteroidota > Alistipes)
Projected from a reference pathway through KEGG orthologs, so not all of it need apply to this organism.
Class: Pathway map

2-Oxocarboxylic acids, also called 2-oxo acids and alpha-keto acids, are the most elementary set of metabolites that includes pyruvate (2-oxopropanoate), 2-oxobutanoate, oxaloacetate (2-oxosuccinate) and 2-oxoglutarate. This diagram illustrates the architecture of chain extension and modification reaction modules for 2-oxocarboxylic acids. The chain extension module RM001 is a tricarboxylic pathway where acetyl-CoA derived carbon is used to extend the chain length by one. The chain modification modules RM002 (including RM032) and RM033, together with a reductive amination step (RC00006 or RC00036), generate basic and branched-chain amino acids, respectively. The modification module RM030 is used in the biosynthesis of glucosinolates, a class of plant secondary metabolites, for conversion to oxime followed by addition of thio-glucose moiety. Furthermore, the chain extension from 2-oxoadipate to 2-oxosuberate is followed by coenzyme B biosynthesis in methonogenic archaea.

Reactions:
* Pyruvate => (S)-2-Acetolactate. (S)-2-Acetolactate + CO2 <=> 2 Pyruvate (R00226, EC 2.2.1.6). Catalysed by acetolactate synthase I/II/III large subunit: ilvB (L6V35_09475); acetolactate synthase I/III small subunit: ilvN (L6V35_09470).
* 3-Methyl-2-oxobutanoic acid <=> L-Valine. L-Valine + 2-Oxoglutarate <=> 3-Methyl-2-oxobutanoic acid + L-Glutamate (R01214, EC 2.6.1.42). Catalysed by branched-chain amino acid aminotransferase: L6V35_02825.
* 2-Oxobutanoate => (S)-2-Aceto-2-hydroxybutanoate. Pyruvate + 2-Oxobutanoate <=> (S)-2-Aceto-2-hydroxybutanoate + CO2 (R08648, EC 2.2.1.6). Catalysed by acetolactate synthase I/II/III large subunit: ilvB; acetolactate synthase I/III small subunit: ilvN.
* (S)-3-Methyl-2-oxopentanoic acid <=> L-Isoleucine. L-Isoleucine + 2-Oxoglutarate <=> (S)-3-Methyl-2-oxopentanoic acid + L-Glutamate (R02199, EC 2.6.1.42). Catalysed by branched-chain amino acid aminotransferase: L6V35_02825.
* N-Acetylornithine => L-Ornithine. N-Acetylornithine + H2O <=> Acetate + L-Ornithine (R00669, EC 3.5.1.16). Catalysed by acetylornithine deacetylase: L6V35_06510.
* 4-Phospho-L-aspartate => L-Aspartate 4-semialdehyde. L-Aspartate 4-semialdehyde + Orthophosphate + NADP+ <=> 4-Phospho-L-aspartate + NADPH + H+ (R02291, EC 1.2.1.11). Catalysed by aspartate-semialdehyde dehydrogenase: L6V35_01745.
* 2-Oxoglutarate => Succinyl-CoA. 2 Reduced ferredoxin + Succinyl-CoA + CO2 + 2 H+ <=> 2 Oxidized ferredoxin + 2-Oxoglutarate + CoA (R01197, EC 1.2.7.3). Catalysed by 2-oxoglutarate ferredoxin oxidoreductase subunit delta: L6V35_08570.
* 2-Oxoglutarate => Succinyl-CoA. 2-Oxoglutarate + CoA + NAD+ <=> Succinyl-CoA + CO2 + NADH + H+ (R08549, EC 1.2.1.105). Catalysed by dihydrolipoyl dehydrogenase: L6V35_04595.
* 2-Oxoadipate => Glutaryl-CoA. 2-Oxoadipate + CoA + NAD+ <=> Glutaryl-CoA + CO2 + NADH + H+ (R01933, EC 1.2.1.-). Catalysed by dihydrolipoyl dehydrogenase: L6V35_04595.
* Pyruvate => Acetyl-CoA. Pyruvate + CoA + NAD+ <=> Acetyl-CoA + CO2 + NADH + H+ (R00209, EC 1.2.1.104). Catalysed by dihydrolipoyl dehydrogenase: L6V35_04595.
* 3-Methyl-2-oxobutanoic acid => 2-Methylpropanoyl-CoA. 3-Methyl-2-oxobutanoic acid + CoA + NAD+ <=> 2-Methylpropanoyl-CoA + CO2 + NADH + H+ (R01210, EC 1.2.1.25). Catalysed by dihydrolipoyl dehydrogenase: L6V35_04595.
* 2-Oxobutanoate <=> (S)-2-Aminobutanoate. (S)-2-Aminobutanoate + 2-Oxoglutarate <=> 2-Oxobutanoate + L-Glutamate (R10991, EC 2.6.1.42). Catalysed by branched-chain amino acid aminotransferase: L6V35_02825.
* (S)-3-Methyl-2-oxopentanoic acid => (S)-2-Methylbutanoyl-CoA. (S)-3-Methyl-2-oxopentanoic acid + CoA + NAD+ <=> (S)-2-Methylbutanoyl-CoA + CO2 + NADH + H+ (R03171, EC 1.2.1.25). Catalysed by dihydrolipoyl dehydrogenase: L6V35_04595.
* 4-Methyl-2-oxopentanoate <=> L-Leucine. L-Leucine + 2-Oxoglutarate <=> 4-Methyl-2-oxopentanoate + L-Glutamate (R01090, EC 2.6.1.42). Catalysed by branched-chain amino acid aminotransferase: L6V35_02825.
* 4-Methyl-2-oxopentanoate => 3-Methylbutanoyl-CoA. 4-Methyl-2-oxopentanoate + CoA + NAD+ <=> 3-Methylbutanoyl-CoA + CO2 + NADH + H+ (R01651, EC 1.2.1.25). Catalysed by dihydrolipoyl dehydrogenase: L6V35_04595.
* Links 2-Oxo-5-methylthiopentanoic acid and Homomethionine. 2-Oxo-5-methylthiopentanoic acid + L-Amino acid <=> Homomethionine + 2-Oxo acid (R08622, EC 2.6.1.-). Catalysed by branched-chain amino acid aminotransferase: L6V35_02825.
* Links 2-Oxo-6-methylthiohexanoic acid and Dihomomethionine. 2-Oxo-6-methylthiohexanoic acid + L-Amino acid <=> Dihomomethionine + 2-Oxo acid (R08626, EC 2.6.1.-). Catalysed by branched-chain amino acid aminotransferase: L6V35_02825.
